One subsystem of AGORA2 Acinetobacter baumannii AB TG2023, a genome-scale metabolic model of Acinetobacter baumannii AB TG2023, version 2.01: 307 reactions (part 1 of 2).

1. 2-Hydroxyphenylacetate diffusion extracellular to periplasm
   2-Hydroxyphenylacetate [extracellular space] <-> 2-Hydroxyphenylacetate [periplasm]

2. 2-Hydroxyphenylacetate transport in via proton symport reversible, periplasmatic
   2-Hydroxyphenylacetate [periplasm] + proton [periplasm] <-> 2-Hydroxyphenylacetate [cytosol] + proton [cytosol]

3. 4-Aminobutanoate diffusion extracellular to periplasm
   4-Aminobutanoate [extracellular space] <-> 4-Aminobutanoate [periplasm]

4. Transport of 4-Aminobutyrate  via Proton Symport, Reversible, periplasmatic
   4-Aminobutanoate [periplasm] + proton [periplasm] <-> 4-Aminobutanoate [cytosol] + proton [cytosol]

5. 4-hydroxyphenylacetate diffusion extracellular to periplasm
   4-hydroxyphenylacetate [extracellular space] <-> 4-hydroxyphenylacetate [periplasm]

6. hydroxyphenylacetate transport in via proton symporter, periplasmatic
   4-hydroxyphenylacetate [periplasm] + proton [periplasm] <-> 4-hydroxyphenylacetate [cytosol] + proton [cytosol]

7. 7-Aminoclonazepam diffusion extracellular to periplasm
   7-Aminoclonazepam [extracellular space] <-> 7-Aminoclonazepam [periplasm]

8. 7-Aminoclonazepam transport, reversible, hypothetical reaction, periplasmatic
   7-Aminoclonazepam [periplasm] <-> 7-Aminoclonazepam [cytosol]

9. acetoacetate diffusion extracellular to periplasm
   Acetoacetate [extracellular space] <-> Acetoacetate [periplasm]

10. Acetoacetate Transport via Proton Symport, periplasmatic
   Acetoacetate [periplasm] + proton [periplasm] <-> Acetoacetate [cytosol] + proton [cytosol]

11. acetaldehyde diffusion extracellular to periplasm
   Acetaldehyde [extracellular space] <-> Acetaldehyde [periplasm]

12. Acetaldehyde Reversible Transport, periplasmatic
   Acetaldehyde [periplasm] <-> Acetaldehyde [cytosol]

13. N-acetyl-D-glucosamine diffusion extracellular to periplasm
   N-acetyl-D-glucosamine [extracellular space] <-> N-acetyl-D-glucosamine [periplasm]

14. N-Acetyl-D-glucosamine transport via PEP:Pyr PTS, periplasmatic
   N-acetyl-D-glucosamine [periplasm] + Phosphoenolpyruvate [cytosol] -> N-acetyl-D-glucosamine 6-phosphate(2-) [cytosol] + Pyruvate [cytosol]

15. acetate diffusion extracellular to periplasm
   Acetate [extracellular space] <-> Acetate [periplasm]

16. acetate transporter, periplasmatic
   Acetate [periplasm] <-> Acetate [cytosol]

17. Adenine diffusion extracellular to periplasm
   Adenine [extracellular space] <-> Adenine [periplasm]

18. Adenosylcobalamin diffusion extracellular to periplasm
   Adenosylcobalamin [extracellular space] <-> Adenosylcobalamin [periplasm]

19. Adenosylcobalamin transport via ABC system, periplasmatic
   Adenosylcobalamin [periplasm] + ATP [cytosol] + Water [cytosol] -> Adenosylcobalamin [cytosol] + ADP [cytosol] + proton [cytosol] + hydrogenphosphate [cytosol]

20. 2-Oxoglutarate diffusion extracellular to periplasm
   2-Oxoglutarate [extracellular space] <-> 2-Oxoglutarate [periplasm]

21. 2-oxoglutarate reversible transport via symport, periplasmatic
   2-Oxoglutarate [periplasm] + proton [periplasm] <-> 2-Oxoglutarate [cytosol] + proton [cytosol]

22. L-alanyl-L-aspartate diffusion extracellular to periplasm
   L-alanyl-L-aspartate [extracellular space] <-> L-alanyl-L-aspartate [periplasm]

23. L-alanyl-L-aspartate transport via ABC system, periplasmatic
   L-alanyl-L-aspartate [periplasm] + ATP [cytosol] + Water [cytosol] -> ADP [cytosol] + L-alanyl-L-aspartate [cytosol] + proton [cytosol] + hydrogenphosphate [cytosol]

24. L-alanyl-L-glutamine diffusion extracellular to periplasm
   L-alanyl-L-glutamine [extracellular space] <-> L-alanyl-L-glutamine [periplasm]

25. L-alanyl-L-glutamine transport via ABC system, periplasmatic
   L-alanyl-L-glutamine [periplasm] + ATP [cytosol] + Water [cytosol] -> ADP [cytosol] + L-alanyl-L-glutamine [cytosol] + proton [cytosol] + hydrogenphosphate [cytosol]

26. L-alanyl-L-glutamate diffusion extracellular to periplasm
   L-alanyl-L-glutamate [extracellular space] <-> L-alanyl-L-glutamate [periplasm]

27. L-alanyl-L-glutamate transport via ABC system, periplasmatic
   L-alanyl-L-glutamate [periplasm] + ATP [cytosol] + Water [cytosol] -> ADP [cytosol] + L-alanyl-L-glutamate [cytosol] + proton [cytosol] + hydrogenphosphate [cytosol]

28. L-alanylglycine diffusion extracellular to periplasm
   L-alanylglycine [extracellular space] <-> L-alanylglycine [periplasm]

29. L-alanylglycine transport via ABC system, periplasmatic
   L-alanylglycine [periplasm] + ATP [cytosol] + Water [cytosol] -> ADP [cytosol] + L-alanylglycine [cytosol] + proton [cytosol] + hydrogenphosphate [cytosol]

30. L-alanyl-L-histidine diffusion extracellular to periplasm
   L-alanyl-L-histidine [extracellular space] <-> L-alanyl-L-histidine [periplasm]

31. L-alanyl-L-histidine transport via ABC system, periplasmatic
   L-alanyl-L-histidine [periplasm] + ATP [cytosol] + Water [cytosol] -> ADP [cytosol] + L-alanyl-L-histidine [cytosol] + proton [cytosol] + hydrogenphosphate [cytosol]

32. L-alanyl-L-leucine diffusion extracellular to periplasm
   L-alanyl-L-leucine [extracellular space] <-> L-alanyl-L-leucine [periplasm]

33. L-alanyl-L-leucine transport via ABC system, periplasmatic
   L-alanyl-L-leucine [periplasm] + ATP [cytosol] + Water [cytosol] -> ADP [cytosol] + L-alanyl-L-leucine [cytosol] + proton [cytosol] + hydrogenphosphate [cytosol]

34. L-alanyl-L-threonine diffusion extracellular to periplasm
   L-alanyl-L-threonine [extracellular space] <-> L-alanyl-L-threonine [periplasm]

35. L-alanyl-L-threonine transport via ABC system, periplasmatic
   L-alanyl-L-threonine [periplasm] + ATP [cytosol] + Water [cytosol] -> ADP [cytosol] + L-alanyl-L-threonine [cytosol] + proton [cytosol] + hydrogenphosphate [cytosol]

36. D-alanine diffusion extracellular to periplasm
   D-alanine [extracellular space] <-> D-alanine [periplasm]

37. D-Alanine Transport via Proton Symport, periplasmatic
   D-alanine [periplasm] + proton [periplasm] <-> D-alanine [cytosol] + proton [cytosol]

38. L-alanine diffusion extracellular to periplasm
   L-alanine [extracellular space] <-> L-alanine [periplasm]

39. Transport of Alanine via Pat4, periplasmatic
   L-alanine [periplasm] <-> L-alanine [cytosol]

40. L-alanine transport in via proton symport, periplasmatic
   L-alanine [periplasm] + proton [periplasm] -> L-alanine [cytosol] + proton [cytosol]

41. Alanine-Sodium Symporter, periplasmatic
   L-alanine [periplasm] + Sodium [periplasm] -> L-alanine [cytosol] + Sodium [cytosol]

42. Allantoin diffusion extracellular to periplasm
   Allantoin [extracellular space] <-> Allantoin [periplasm]

43. Allatoin transport in via proton symport, periplasmatic
   Allantoin [periplasm] + proton [periplasm] <-> Allantoin [cytosol] + proton [cytosol]

44. 7-Amino Nitrozepam diffusion extracellular to periplasm
   7-Amino Nitrozepam [extracellular space] <-> 7-Amino Nitrozepam [periplasm]

45. 7-Amino Nitrozepam transport, reversible, hypothetical reaction, periplasmatic
   7-Amino Nitrozepam [periplasm] <-> 7-Amino Nitrozepam [cytosol]

46. Arbutin diffusion extracellular to periplasm
   Arbutin [extracellular space] <-> Arbutin [periplasm]

47. arbutin transport via PEP:Pyr PTS, periplasmatic
   Arbutin [periplasm] + Phosphoenolpyruvate [cytosol] -> Arbutin 6-phosphate [cytosol] + Pyruvate [cytosol]

48. L-arginine diffusion extracellular to periplasm
   L-arginine [extracellular space] <-> L-arginine [periplasm]

49. L arginine transport in via proton symport, periplasmatic
   L-arginine [periplasm] + proton [periplasm] -> L-arginine [cytosol] + proton [cytosol]

50. Y+Lat2 Utilized Transport, periplasmatic
   L-arginine [periplasm] + Ornithine [cytosol] <-> L-arginine [cytosol] + Ornithine [periplasm]

51. ornithine transport via ABC system, periplasmatic, EC 3.6.3.21
   ATP [cytosol] + Water [cytosol] + Ornithine [periplasm] -> ADP [cytosol] + proton [cytosol] + Ornithine [cytosol] + hydrogenphosphate [cytosol]

52. Ornithine diffusion extracellular to periplasm
   Ornithine [extracellular space] <-> Ornithine [periplasm]

53. L-aspartate diffusion extracellular to periplasm
   L-aspartate [extracellular space] <-> L-aspartate [periplasm]

54. L-aspartate transport via ABC system, periplasmatic, EC 3.6.3.21
   L-aspartate [periplasm] + ATP [cytosol] + Water [cytosol] -> ADP [cytosol] + L-aspartate [cytosol] + proton [cytosol] + hydrogenphosphate [cytosol]

55. L-aspartate reversible transport via proton symport, periplasmatic
   L-aspartate [periplasm] + proton [periplasm] <-> L-aspartate [cytosol] + proton [cytosol]

56. Aspartate transport via proton symport (2 H) irreversible, periplasmatic
   L-aspartate [periplasm] + 2 proton [periplasm] -> L-aspartate [cytosol] + 2 proton [cytosol]

57. (R)-3-hydroxybutyrate diffusion extracellular to periplasm
   (R)-3-hydroxybutyrate [extracellular space] <-> (R)-3-hydroxybutyrate [periplasm]

58. Transport of (R)-3-hydroxybutanoate [extraorganism-cytosol](passive), periplasmatic
   (R)-3-hydroxybutyrate [periplasm] <-> (R)-3-hydroxybutyrate [cytosol]

59. butanesulfonate diffusion extracellular to periplasm
   butanesulfonate [extracellular space] <-> butanesulfonate [periplasm]

60. butanesulfonate transport via ABC system, periplasmatic
   ATP [cytosol] + butanesulfonate [periplasm] + Water [cytosol] -> ADP [cytosol] + butanesulfonate [cytosol] + proton [cytosol] + hydrogenphosphate [cytosol]

61. butyrate diffusion extracellular to periplasm
   Butyrate [extracellular space] <-> Butyrate [periplasm]

62. Butyrate Transport via Proton Symport, Reversible, periplasmatic
   Butyrate [periplasm] + proton [periplasm] <-> Butyrate [cytosol] + proton [cytosol]

63. calcium(2+) diffusion extracellular to periplasm, EC 3.6.3.8
   calcium(2+) [extracellular space] <-> calcium(2+) [periplasm]

64. Calcium transport via proton antiport, irreversible, periplasmatic
   calcium(2+) [periplasm] + proton [cytosol] -> calcium(2+) [cytosol] + proton [periplasm]

65. Cob(I)alamin diffusion extracellular to periplasm
   Cob(I)alamin [extracellular space] <-> Cob(I)alamin [periplasm]

66. Cob(1)alamin transport via ABC system, periplasmatic, EC 3.6.3.33
   ATP [cytosol] + Cob(I)alamin [periplasm] + Water [cytosol] -> ADP [cytosol] + Cob(I)alamin [cytosol] + proton [cytosol] + hydrogenphosphate [cytosol]

67. Cob(II)alamin diffusion extracellular to periplasm
   Cob(II)alamin [extracellular space] <-> Cob(II)alamin [periplasm]

68. Cob(II)alamin transport via ABC system, periplasmatic
   ATP [cytosol] + Cob(II)alamin [periplasm] + Water [cytosol] -> ADP [cytosol] + Cob(II)alamin [cytosol] + proton [cytosol] + hydrogenphosphate [cytosol]

69. cadmium transport out via ABC system, periplasmatic
   ATP [cytosol] + Cadmium [cytosol] + Water [cytosol] -> ADP [cytosol] + Cadmium [periplasm] + proton [cytosol] + hydrogenphosphate [cytosol]

70. cadmium transport out via antiport, reversible, periplasmatic
   Cadmium [cytosol] + proton [periplasm] + potassium [periplasm] <-> Cadmium [periplasm] + proton [cytosol] + potassium [cytosol]

71. Cadmium diffusion extracellular to periplasm
   Cadmium [extracellular space] <-> Cadmium [periplasm]

72. potassium transport via uniport reversible (facilitated diffusion), periplasmatic
   potassium [periplasm] <-> potassium [cytosol]

73. potassium proton antiporter irreversible, periplasmatic
   proton [periplasm] + potassium [cytosol] -> proton [cytosol] + potassium [periplasm]

74. potassium diffusion extracellular to periplasm
   potassium [extracellular space] <-> potassium [periplasm]

75. ZN2t4, periplasmatic
   proton [periplasm] + potassium [periplasm] + Zinc [cytosol] <-> proton [cytosol] + potassium [cytosol] + Zinc [periplasm]

76. Zinc diffusion extracellular to periplasm
   Zinc [extracellular space] <-> Zinc [periplasm]

77. zinc transport via ABC system, periplasmatic, EC 3.6.3.5
   ATP [cytosol] + Water [cytosol] + Zinc [periplasm] -> ADP [cytosol] + proton [cytosol] + hydrogenphosphate [cytosol] + Zinc [cytosol]

78. L-cysteinylglycine diffusion extracellular to periplasm
   L-cysteinylglycine [extracellular space] <-> L-cysteinylglycine [periplasm]

79. L-cysteinylglycine transport via ABC system, periplasmatic
   ATP [cytosol] + L-cysteinylglycine [periplasm] + Water [cytosol] -> ADP [cytosol] + L-cysteinylglycine [cytosol] + proton [cytosol] + hydrogenphosphate [cytosol]

80. Chloramphenicol diffusion extracellular to periplasm
   Chloramphenicol [extracellular space] <-> Chloramphenicol [periplasm]

81. Chloramphenicol transport, reversible, hypothetical reaction, periplasmatic
   Chloramphenicol [periplasm] <-> Chloramphenicol [cytosol]

82. Choline diffusion extracellular to periplasm
   Choline [extracellular space] <-> Choline [periplasm]

83. choline transport via proton symport, reversible, periplasmatic
   Choline [periplasm] + proton [periplasm] <-> Choline [cytosol] + proton [cytosol]

84. Citrate diffusion extracellular to periplasm
   Citrate [extracellular space] <-> Citrate [periplasm]

85. iron (III) dicitrate transport via ABC system, periplasmatic
   ATP [cytosol] + 2 Citrate [periplasm] + Fe3+ [periplasm] + Water [cytosol] -> ADP [cytosol] + 2 Citrate [cytosol] + Fe3+ [cytosol] + proton [cytosol] + hydrogenphosphate [cytosol]

86. Chloride diffusion extracellular to periplasm
   Chloride [extracellular space] <-> Chloride [periplasm]

87. Major Facilitator(MFS) TCDB:2.A.1.14.6, periplasmatic
   Chloride [periplasm] <-> Chloride [cytosol]

88. carbon dioxide diffusion extracellular to periplasm
   Carbon dioxide [extracellular space] <-> Carbon dioxide [periplasm]

89. CO2 Transporter via Diffusion, periplasmatic
   Carbon dioxide [periplasm] <-> Carbon dioxide [cytosol]

90. Co2+ diffusion extracellular to periplasm
   Co2+ [extracellular space] <-> Co2+ [periplasm]

91. cobalt transport in/out via permease (no H+), periplasmatic
   Co2+ [cytosol] <-> Co2+ [periplasm]

92. cytosine diffusion extracellular to periplasm
   cytosine [extracellular space] <-> cytosine [periplasm]

93. cytosine transport in via proton symport, periplasmatic
   cytosine [periplasm] + proton [periplasm] -> cytosine [cytosol] + proton [cytosol]

94. Cu2+ diffusion extracellular to periplasm
   Cu2+ [extracellular space] <-> Cu2+ [periplasm]

95. Copper transport via ABC system, periplasmatic
   ATP [cytosol] + Cu2+ [periplasm] + Water [cytosol] -> ADP [cytosol] + Cu2+ [cytosol] + proton [cytosol] + hydrogenphosphate [cytosol]

96. Copper export via ATPase, periplasmatic
   ATP [cytosol] + Cu2+ [cytosol] + Water [cytosol] -> ADP [cytosol] + Cu2+ [periplasm] + proton [cytosol] + hydrogenphosphate [cytosol]

97. Cyanate diffusion extracellular to periplasm
   Cyanate [extracellular space] <-> Cyanate [periplasm]

98. Cyanate transport via proton symport, periplasmatic
   Cyanate [periplasm] + proton [periplasm] -> Cyanate [cytosol] + proton [cytosol]

99. Clonazepam diffusion extracellular to periplasm
   Clonazepam [extracellular space] <-> Clonazepam [periplasm]

100. Clonazepam transport, reversible, hypothetical reaction, periplasmatic
   Clonazepam [periplasm] <-> Clonazepam [cytosol]

101. ethanesulfonate diffusion extracellular to periplasm
   ethanesulfonate [extracellular space] <-> ethanesulfonate [periplasm]

102. ethanesulfonate transport via ABC system, periplasmatic
   ATP [cytosol] + ethanesulfonate [periplasm] + Water [cytosol] -> ADP [cytosol] + ethanesulfonate [cytosol] + proton [cytosol] + hydrogenphosphate [cytosol]

103. ethanol diffusion extracellular to periplasm
   Ethanol [extracellular space] <-> Ethanol [periplasm]

104. ethanol reversible transport via proton symport, periplasmatic
   Ethanol [periplasm] + proton [periplasm] <-> Ethanol [cytosol] + proton [cytosol]

105. Fe2+ diffusion extracellular to periplasm
   Fe2+ [extracellular space] <-> Fe2+ [periplasm]

106. iron (II) transport via ABC system, periplasmatic
   ATP [cytosol] + Fe2+ [periplasm] + Water [cytosol] -> ADP [cytosol] + Fe2+ [cytosol] + proton [cytosol] + hydrogenphosphate [cytosol]

107. Fe3+ diffusion extracellular to periplasm
   Fe3+ [extracellular space] <-> Fe3+ [periplasm]

108. iron (III) transport via ABC system, periplasmatic, EC 3.6.3.30
   ATP [cytosol] + Fe3+ [periplasm] + Water [cytosol] -> ADP [cytosol] + Fe3+ [cytosol] + proton [cytosol] + hydrogenphosphate [cytosol]

109. Ferrichrome diffusion extracellular to periplasm
   Ferrichrome [extracellular space] <-> Ferrichrome [periplasm]

110. Ferrichrome transport via ABC module, periplasmatic, EC 3.6.3.34
   ATP [cytosol] + Ferrichrome [periplasm] + Water [cytosol] -> ADP [cytosol] + Ferrichrome [cytosol] + proton [cytosol] + hydrogenphosphate [cytosol]

111. D-Fructose diffusion extracellular to periplasm
   D-Fructose [extracellular space] <-> D-Fructose [periplasm]

112. D-fructose transport via PEP:Pyr PTS, periplasmatic
   D-Fructose [periplasm] + Phosphoenolpyruvate [cytosol] -> D-Fructose 1-phosphate [cytosol] + Pyruvate [cytosol]

113. Fumarate diffusion extracellular to periplasm
   Fumarate [extracellular space] <-> Fumarate [periplasm]

114. Fumarate transport via proton symport (2 H), periplasmatic
   Fumarate [periplasm] + 2 proton [periplasm] -> Fumarate [cytosol] + 2 proton [cytosol]

115. Fumarate transport via diffusion, periplasmatic
   Fumarate [cytosol] <-> Fumarate [periplasm]

116. D-Galactonate diffusion extracellular to periplasm
   D-Galactonate [extracellular space] <-> D-Galactonate [periplasm]

117. D-galactonate transport via proton symport, reversible, periplasmatic
   D-Galactonate [periplasm] + proton [periplasm] <-> D-Galactonate [cytosol] + proton [cytosol]

118. galactitol diffusion extracellular to periplasm
   galactitol [extracellular space] <-> galactitol [periplasm]

119. Galactitol transport via PEP:Pyr PTS, periplasmatic
   galactitol [periplasm] + Phosphoenolpyruvate [cytosol] -> Galactitol 1-phosphate [cytosol] + Pyruvate [cytosol]

120. D-Glucosamine diffusion extracellular to periplasm
   D-Glucosamine [extracellular space] <-> D-Glucosamine [periplasm]

121. D-glucosamine transport via PEP:Pyr PTS, periplasmatic
   D-Glucosamine [periplasm] + Phosphoenolpyruvate [cytosol] -> D-Glucosamine 6-phosphate [cytosol] + Pyruvate [cytosol]

122. glycolaldehyde diffusion extracellular to periplasm
   glycolaldehyde [extracellular space] <-> glycolaldehyde [periplasm]

123. Glycoaldehydye reversible transport, periplasmatic
   glycolaldehyde [periplasm] <-> glycolaldehyde [cytosol]

124. D-gluconate diffusion extracellular to periplasm
   D-gluconate [extracellular space] <-> D-gluconate [periplasm]

125. D-glucose diffusion extracellular to periplasm
   D-glucose [extracellular space] <-> D-glucose [periplasm]

126. D-glucose transport via PEP:Pyr PTS, periplasmatic
   D-glucose [periplasm] + Phosphoenolpyruvate [cytosol] -> D-Glucose 6-phosphate [cytosol] + Pyruvate [cytosol]

127. L-glutamate diffusion extracellular to periplasm
   L-glutamate [extracellular space] <-> L-glutamate [periplasm]

128. L-glutamate transport via ABC system, periplasmatic, EC 3.6.3.21
   ATP [cytosol] + L-glutamate [periplasm] + Water [cytosol] -> ADP [cytosol] + L-glutamate [cytosol] + proton [cytosol] + hydrogenphosphate [cytosol]

129. L-glutamate transport via proton symport, reversible, periplasmatic
   L-glutamate [periplasm] + proton [periplasm] <-> L-glutamate [cytosol] + proton [cytosol]

130. Na+/glutamate symport (reversible), periplasmatic
   L-glutamate [periplasm] + Sodium [periplasm] <-> L-glutamate [cytosol] + Sodium [cytosol]

131. Glycyl-L-asparagine diffusion extracellular to periplasm
   Glycyl-L-asparagine [extracellular space] <-> Glycyl-L-asparagine [periplasm]

132. Glycyl-L-asparagine transport via ABC system, periplasmatic
   ATP [cytosol] + Glycyl-L-asparagine [periplasm] + Water [cytosol] -> ADP [cytosol] + Glycyl-L-asparagine [cytosol] + proton [cytosol] + hydrogenphosphate [cytosol]

133. Glycyl-L-aspartate diffusion extracellular to periplasm
   Glycyl-L-aspartate [extracellular space] <-> Glycyl-L-aspartate [periplasm]

134. Glycyl-L-aspartate transport via ABC system, periplasmatic
   ATP [cytosol] + Glycyl-L-aspartate [periplasm] + Water [cytosol] -> ADP [cytosol] + Glycyl-L-aspartate [cytosol] + proton [cytosol] + hydrogenphosphate [cytosol]

135. glycine betaine diffusion extracellular to periplasm
   glycine betaine [extracellular space] <-> glycine betaine [periplasm]

136. Glycine betaine transport via ABC system, periplasmatic
   ATP [cytosol] + glycine betaine [periplasm] + Water [cytosol] -> ADP [cytosol] + glycine betaine [cytosol] + proton [cytosol] + hydrogenphosphate [cytosol]

137. Glycine betaine transport via proton symport, reversible, periplasmatic
   glycine betaine [periplasm] + proton [periplasm] <-> glycine betaine [cytosol] + proton [cytosol]

138. Gly-Cys diffusion extracellular to periplasm
   Gly-Cys [extracellular space] <-> Gly-Cys [periplasm]

139. Gly-Cys ABC transporter, periplasmatic
   ATP [cytosol] + Gly-Cys [periplasm] + Water [cytosol] -> ADP [cytosol] + Gly-Cys [cytosol] + proton [cytosol] + hydrogenphosphate [cytosol]

140. Glycyl-L-glutamine diffusion extracellular to periplasm
   Glycyl-L-glutamine [extracellular space] <-> Glycyl-L-glutamine [periplasm]

141. Glycyl-L-glutamine transport via ABC system, periplasmatic
   ATP [cytosol] + Glycyl-L-glutamine [periplasm] + Water [cytosol] -> ADP [cytosol] + Glycyl-L-glutamine [cytosol] + proton [cytosol] + hydrogenphosphate [cytosol]

142. Glycyl-L-glutamate diffusion extracellular to periplasm
   Glycyl-L-glutamate [extracellular space] <-> Glycyl-L-glutamate [periplasm]

143. Glycyl-L-glutamate transport via ABC system, periplasmatic
   ATP [cytosol] + Glycyl-L-glutamate [periplasm] + Water [cytosol] -> ADP [cytosol] + Glycyl-L-glutamate [cytosol] + proton [cytosol] + hydrogenphosphate [cytosol]

144. Glycylleucine diffusion extracellular to periplasm
   Glycylleucine [extracellular space] <-> Glycylleucine [periplasm]

145. Transport of Glycylleucine by the Apical Pept1 Amino Acid Transporters, periplasmatic
   Glycylleucine [periplasm] + proton [periplasm] -> Glycylleucine [cytosol] + proton [cytosol]

146. Glycyl-L-methionine diffusion extracellular to periplasm
   Glycyl-L-methionine [extracellular space] <-> Glycyl-L-methionine [periplasm]

147. Glycyl-L-methionine transport via ABC system, periplasmatic
   ATP [cytosol] + Glycyl-L-methionine [periplasm] + Water [cytosol] -> ADP [cytosol] + Glycyl-L-methionine [cytosol] + proton [cytosol] + hydrogenphosphate [cytosol]

148. Glycylphenylalanine diffusion extracellular to periplasm
   Glycylphenylalanine [extracellular space] <-> Glycylphenylalanine [periplasm]

149. Glycyl-L-phenylalanine transport via ABC system, periplasmatic
   ATP [cytosol] + Glycylphenylalanine [periplasm] + Water [cytosol] -> ADP [cytosol] + Glycylphenylalanine [cytosol] + proton [cytosol] + hydrogenphosphate [cytosol]

150. Glycylproline diffusion extracellular to periplasm
   Glycylproline [extracellular space] <-> Glycylproline [periplasm]

Subsystem: Transport, periplasmatic